Results_151006_Aerobic_0.25_iMM904_NADcorrected_1127_FTHFLm_g_m_n_c (tlawrence3/Tasmanian-Devil): Oxidative Phosphorylation
Organism: Saccharomyces cerevisiae S288C
7 reactions and 27 genes.
The model file names no subsystems; reactions are grouped by the subsystem or pathway that their identifiers have in BiGG, VMH, KEGG or MetaCyc, so a group may be only a fragment of its pathway.

1. Ubiquinol 6 cytochrome c reductase
   Ubiquinol_6 -> Ubiquinone_6  (mitochondrion)
   Genes: ((COB and COR1 and QCR7 and RIP1 and QCR6 and QCR9 and QCR10 and QCR8 and CYT1 and QCR2) and CYC7) or ((COB and COR1 and QCR7 and RIP1 and QCR6 and QCR9 and QCR10 and QCR8 and CYT1 and QCR2) and CYC1)

2. Formate  dehydrogenase  cytosolicmitochondrial, EC 1.2.2.1
   Formate [cytosol] + Ubiquinone_6 [mitochondrion] -> CO2 [cytosol] + Ubiquinol_6 [mitochondrion]

3. Fumarate reductase, EC 1.3.5.1
   Fumarate -> Succinate  (mitochondrion)
   Genes: OSM1

4. NADH dehydrogenase  cytosolicmitochondrial, EC 1.6.99.3
   Ubiquinone_6 -> Ubiquinol_6  (mitochondrion)
   Genes: NDE1 or NDE2

5. NADH dehydrogenase  mitochondrial, EC 1.6.99.3
   Ubiquinone_6 -> Ubiquinol_6  (mitochondrion)
   Genes: NDI1 or ACP1

6. Succinate dehydrogenase  ubiquinone 6   mitochondrial, EC 1.3.5.1
   Ubiquinone_6 <-> Ubiquinol_6  (mitochondrion)
   Genes: (SDH4 and SDH3 and SDH1 and SDH2) or (SDH3 and SDH1 and SDH2 and SHH4) or (SDH4 and SDH1 and SDH2 and SHH3) or (SDH4 and SDH9 and SDH3 and SDH2)

7. Thioredoxin reductase (NADPH), EC 1.6.4.5, 1.8.1.9
   Oxidized_thioredoxin -> Reduced_thioredoxin  (cytosol)
   Genes: (TRR1 and TRR1) or TRX1 or (TRR1 and TRX2)

Genes: COB, COR1, QCR7, RIP1, QCR6, QCR9, QCR10, QCR8, CYT1, QCR2, CYC7, CYC1, OSM1, NDE1, NDE2, NDI1, ACP1, SDH4, SDH3, SDH1, SDH2, SHH4, SHH3, SDH9, TRR1, TRX1, TRX2